One subsystem of AGORA2 Acinetobacter calcoaceticus NIPH 13, a genome-scale metabolic model of Acinetobacter calcoaceticus NIPH 13, version 2.01: 4 reactions and 1 gene.

1. GD1b synthase
   CMP-N-acetyl-beta-neuraminate(2-) + ganglioside GM1 <=> CMP + GD1b + H+  (cytosol)
   Genes: F997_RS01290

2. GD2 synthase
   N-Acetyl-D-galactosaminyl-1,4-beta-N-acetylneuraminyl-2,3-alpha-D- galactosyl-1,4-beta-D-glucosylceramide + CMP-N-acetyl-beta-neuraminate(2-) <=> CMP + GD2 + H+  (cytosol)
   Genes: F997_RS01290

3. GQ1 synthase
   CMP-N-acetyl-beta-neuraminate(2-) + GT1a <=> CMP + GQ1 + H+  (cytosol)
   Genes: F997_RS01290

4. GT1b synthase
   CMP-N-acetyl-beta-neuraminate(2-) + N-acetylneuraminosyl-D-galactosyl-N-acetyl-D-galactosaminyl-(N-acetylneuraminosyl)-D-galactosyl-D-glucosylceramide dianion <=> CMP + GT1b + H+  (cytosol)
   Genes: F997_RS01290

Subsystem: O-glycan degradation